Amino sugar and nucleotide sugar metabolism in Methylobacterium nodulans (strain ORS2060 / LMG 21967)
Subsystem of Path2Models BMID000000141570, a genome-scale metabolic model of Methylobacterium nodulans (strain ORS2060 / LMG 21967). It holds 40 reactions and 65 genes.
The model assigns no subsystems; reactions are grouped by the KEGG pathway of their KEGG reaction, so a group may be only a fragment of its pathway. Arrows are two-way because the pipeline did not curate directions.

- H(+) + GDP-4-dehydro-6-deoxy-alpha-D-mannose(2-) + NADPH ⇌ GDP-beta-L-fucose(2-) + NADP(+) in the intracellular. GDP-L-fucose:NADP+ 4-oxidoreductase (3,5-epimerizing) (EC 1.1.1.271), encoded by Mnod_6328.
- H(+) + UDP-N-acetyl-3-O-(1-carboxylatovinyl)-alpha-D-glucosamine + NADPH ⇌ NADP(+) + UDP-N-acetyl-alpha-D-muramate in the intracellular. UDP-N-acetylmuramate:NADP+ oxidoreductase (EC 1.1.1.158), encoded by Mnod_7440 or MetaCyc_GCZK_7526_MONOMER.
- H(+) + NADH(2-) + UDP-N-acetyl-3-O-(1-carboxylatovinyl)-alpha-D-glucosamine ⇌ UDP-N-acetyl-alpha-D-muramate + NAD(+) in the intracellular. UDP-N-acetylmuramate:NADP+ oxidoreductase (EC 1.1.1.158), encoded by Mnod_7440.
- H2O + UDP-D-glucose(2-) + 2 NAD(+) ⇌ 3 H(+) + 2 NADH(2-) + UDP-alpha-D-glucuronate(3-) in the intracellular. UDP-glucose:NAD+ 6-oxidoreductase (EC 1.1.1.22), encoded by Mnod_0775 or Mnod_1947 or MetaCyc_GCZK_1962_MONOMER or MetaCyc_GCZK_6843_MONOMER.
- H2O + 2 NAD(+) + GDP-alpha-D-mannose ⇌ 3 H(+) + 2 NADH(2-) + GDP-D-mannuronate in the intracellular. GDP-D-mannose:NAD+ 6-oxidoreductase (EC 1.1.1.132), encoded by Mnod_5882 or MetaCyc_GCZK_5942_MONOMER.
- H2O + UDP-N-acetyl-alpha-D-glucosamine(2-) + 2 NAD(+) ⇌ 3 H(+) + 2 NADH(2-) + UDP-N-2-acetamido-2-deoxy-alpha-D-glucuronate in the intracellular. UDP-N-acetyl-D-glucosamine:NAD+ 6-oxidoreductase (EC 1.1.1.136), encoded by Mnod_6764.
- UDP-alpha-D-galacturonate ⇌ UDP-alpha-D-glucuronate(3-) in the intracellular. UDP-glucuronate 4-epimerase (EC 5.1.3.6), encoded by Mnod_4525.
- H2O + GDP-4-dehydro-6-deoxy-alpha-D-mannose(2-) ⇌ GDP-alpha-D-mannose in the intracellular. GDP-mannose 4,6-hydro-lyase (GDP-4-dehydro-6-deoxy-D-mannose-forming) (EC 4.2.1.47), encoded by Mnod_3187 or Mnod_6329 or MetaCyc_GCZK_3214_MONOMER or MetaCyc_GCZK_6399_MONOMER.
- H(+) + GTP + alpha-D-mannose 1-phosphate(2-) ⇌ diphosphate(3-) + GDP-alpha-D-mannose in the intracellular. GTP:alpha-D-mannose-1-phosphate guanylyltransferase (EC 2.7.7.13), encoded by Mnod_0875 or Mnod_1185 or Mnod_6330.
- H(+) + GDP-alpha-D-mannose + phosphate ⇌ H(+) + GDP(2-) + alpha-D-mannose 1-phosphate(2-) in the intracellular. GDP:D-mannose-1-phosphate guanylyltransferase (EC 2.7.7.22), encoded by Mnod_0875 or Mnod_1185 or Mnod_6330 or MetaCyc_GCZK_884_MONOMER or MetaCyc_GCZK_1196_MONOMER or MetaCyc_GCZK_5666_MONOMER or MetaCyc_GCZK_6400_MONOMER.
- alpha-D-mannose 1-phosphate(2-) ⇌ D-mannopyranose 6-phosphate(2-) in the intracellular. D-mannose 6-phosphate 1,6-phosphomutase (EC 5.4.2.8), encoded by Mnod_1184.
- 2 H(+) + D-mannopyranose 6-phosphate(2-) + Protein histidine ⇌ D-mannopyranose + Protein N(pi)-phospho-L-histidine in the intracellular. Protein-N(pai)-phosphohistidine:sugar N(pai)-phosphotransferase (EC 2.7.1.69), encoded by Mnod_5436.
- H(+) + D-mannopyranose 6-phosphate(2-) + ADP ⇌ D-mannopyranose + ATP in the intracellular. ATP:D-mannose 6-phosphotransferase (EC 2.7.1.1, 2.7.1.7), encoded by Mnod_5436.
- beta-D-fructofuranose 6-phosphate(2-) ⇌ D-mannopyranose 6-phosphate(2-) in the intracellular. D-mannose-6-phosphate aldose-ketose-isomerase (EC 5.3.1.8), encoded by Mnod_0875 or Mnod_1185 or Mnod_6330.
- H(+) + diphosphate(3-) + UDP-D-glucose(2-) ⇌ H(+) + UTP (3-) + alpha-D-glucose 1-phosphate(2-) in the intracellular. UTP:alpha-D-glucose-1-phosphate uridylyltransferase (EC 2.7.7.9), encoded by Mnod_1176 or MetaCyc_GCZK_1187_MONOMER.
- alpha-D-glucose 6-phosphate(2-) ⇌ alpha-D-glucose 1-phosphate(2-) in the intracellular. alpha-D-Glucose 1-phosphate 1,6-phosphomutase (EC 5.4.2.10, 5.4.2.2, 5.4.2.5, 5.4.2.6, 5.4.2.8), encoded by Mnod_1184 or Mnod_2089 or MetaCyc_GCZK_1195_MONOMER or MetaCyc_GCZK_2106_MONOMER or MetaCyc_GCZK_3052_MONOMER.
- H(+) + diphosphate(3-) + CDP-D-glucose(2-) ⇌ H(+) + CTP(3-) + alpha-D-glucose 1-phosphate(2-) in the intracellular. CTP:alpha-D-glucose-1-phosphate cytidylyltransferase (EC 2.7.7.33), encoded by Mnod_3175.
- alpha-D-galactose 1-phosphate(2-) + UDP-D-glucose(2-) ⇌ alpha-D-glucose 1-phosphate(2-) + UDP-alpha-D-galactose in the intracellular. UDP-glucose:alpha-D-galactose-1-phosphate uridylyltransferase (EC 2.7.7.12), no gene assigned.
- UDP-D-glucose(2-) ⇌ UDP-alpha-D-galactose in the intracellular. UDP-glucose 4-epimerase (EC 5.1.3.2), encoded by Mnod_0036 or Mnod_0432 or Mnod_1175 or Mnod_5600 or MetaCyc_GCZK_1186_MONOMER.
- H(+) + diphosphate(3-) + UDP-N-acetyl-alpha-D-glucosamine(2-) ⇌ H(+) + UTP (3-) + N-acetyl-alpha-D-glucosamine 1-phosphate(2-) in the intracellular. UTP:N-acetyl-alpha-D-glucosamine-1-phosphate uridylyltransferase (EC 2.7.7.23), encoded by Mnod_1825 or MetaCyc_GCZK_1839_MONOMER.
- H(+) + CoA + N-acetyl-alpha-D-glucosamine 1-phosphate(2-) ⇌ acetyl-CoA(4-) + alpha-D-glucosamine 1-phosphate(1-) in the intracellular. Acetyl-CoA:D-glucosamine-1-phosphate N-acetyltransferase (EC 2.3.1.157), encoded by Mnod_1825 or MetaCyc_GCZK_1839_MONOMER.
- H(+) + CoA + N-acetyl-D-glucosamine 6-phosphate ⇌ acetyl-CoA(4-) + 2-ammonio-2-deoxy-D-glucopyranose 6-phosphate(1-) in the intracellular. acetyl-CoA:D-glucosamine-6-phosphate N-acetyltransferase (EC 2.3.1.4), encoded by Mnod_1600.
- L-glutamine zwitterion + beta-D-fructofuranose 6-phosphate(2-) ⇌ 2-ammonio-2-deoxy-D-glucopyranose 6-phosphate(1-) + L-glutamate in the intracellular. L-glutamine:D-fructose-6-phosphate isomerase (deaminating) (EC 2.6.1.16), encoded by Mnod_1601 or Mnod_1826 or Mnod_6362 or MetaCyc_GCZK_1840_MONOMER or MetaCyc_GCZK_1614_MONOMER.
- H2O + N-acetyl-D-glucosamine 6-phosphate ⇌ acetate + 2-ammonio-2-deoxy-D-glucopyranose 6-phosphate(1-) in the intracellular. N-Acetyl-D-glucosamine-6-phosphate amidohydrolase (EC 3.5.1.25), encoded by Mnod_1600 or MetaCyc_GCZK_1613_MONOMER.
- H2O + chitin ⇌ acetate + chitosan in the intracellular. Chitin amidohydrolase (EC 3.5.1.41), encoded by MetaCyc_GCZK_5421_MONOMER.
- alpha-D-glucosamine 1-phosphate(1-) ⇌ 2-ammonio-2-deoxy-D-glucopyranose 6-phosphate(1-) in the intracellular. D-Glucosamine 1-phosphate 1,6-phosphomutase (EC 5.4.2.10, 5.4.2.2), encoded by Mnod_4549 or MetaCyc_GCZK_4594_MONOMER.
- H2O + 2-ammonio-2-deoxy-D-glucopyranose 6-phosphate(1-) ⇌ NH4(+) + beta-D-fructofuranose 6-phosphate(2-) in the intracellular. D-glucosamine-6-phosphate aminohydrolase (ketol isomerizing) (EC 3.5.99.6), encoded by Mnod_6362 or Mnod_1601 or Mnod_1826.
- beta-D-fructofuranose 6-phosphate(2-) ⇌ alpha-D-glucose 6-phosphate(2-) in the intracellular. alpha-D-Glucose 6-phosphate ketol-isomerase (EC 5.3.1.9), encoded by Mnod_7445.
- H(+) + alpha-D-glucose 6-phosphate(2-) + ADP ⇌ ATP + alpha-D-glucose in the intracellular. ATP:alpha-D-glucose 6-phosphotransferase (EC 2.7.1.1, 2.7.1.2), encoded by Mnod_5260.
- an oligophosphate + alpha-D-glucose ⇌ an oligophosphate + alpha-D-glucose 6-phosphate(2-) in the intracellular. Polyphosphate:D-glucose 6-phosphotransferase (EC 2.7.1.63), encoded by Mnod_5260.
- H(+) + ADP + beta-D-fructofuranose 6-phosphate(2-) ⇌ beta-D-fructofuranose + ATP in the intracellular. ATP:D-fructose 6-phosphotransferase (EC 2.7.1.1, 2.7.1.4), encoded by Mnod_0310.
- UDP-4-amino-4-deoxy-beta-L-arabinose + 2-oxoglutarate ⇌ UDP-beta-L-threo-pentopyranos-4-ulose(2-) + L-glutamate in the intracellular. R07659 (EC 2.6.1.87), encoded by Mnod_0984.
- H2O + UDP-N-acetyl-alpha-D-glucosamine(2-) ⇌ H(+) + UDP + N-acetyl-alpha-D-mannosamine in the intracellular. UDP-N-acetyl-D-glucosamine 2-epimerase (EC 3.2.1.-, 3.2.1.183, 5.1.3.14), encoded by Mnod_2549 or Mnod_4309.
- UDP-N-acetyl-alpha-D-glucosamine(2-) ⇌ UDP-N-acetyl-alpha-D-mannosamine in the intracellular. UDP-N-acetyl-D-glucosamine 2-epimerase (EC 5.1.3.14), encoded by Mnod_2549 or Mnod_4309 or MetaCyc_GCZK_2574_MONOMER or MetaCyc_GCZK_4354_MONOMER.
- UDP-N-acetyl-alpha-D-glucosamine(2-) + phosphoenolpyruvate ⇌ UDP-N-acetyl-3-O-(1-carboxylatovinyl)-alpha-D-glucosamine + phosphate in the intracellular. Phosphoenolpyruvate:UDP-N-acetyl-D-glucosamine 1-carboxyvinyl-transferase (EC 2.5.1.7), encoded by Mnod_4930 or MetaCyc_GCZK_4982_MONOMER.
- (R)-lactate + N-acetyl-D-glucosamine 6-phosphate ⇌ N-acetyl-beta-muramate 6-phosphate + H2O in the intracellular. N-acetylmuramate 6-phosphate hydro-lyase (N-acetyl-D-glucosamine 6-phosphate forming) (EC 4.2.1.126), encoded by Mnod_1602 or MetaCyc_GCZK_1615_MONOMER.
- CDP-3,6-dideoxy-D-mannose(2-) ⇌ CDP-3,6-dideoxy-D-glucose(2-) in the intracellular. CDP-3,6-dideoxy-D-glucose 2-epimerase (EC 5.1.3.10), encoded by Mnod_0433.
- N,N'-diacetylchitobiose + H2O ⇌ 2 N-acetyl-D-glucosamine in the intracellular. chitobiose N-acetylglucosaminohydrolase (EC 3.2.1.52), encoded by Mnod_2180 or MetaCyc_GCZK_2204_MONOMER.
- CDP-4-dehydro-6-deoxy-D-glucose(2-) + H2O ⇌ CDP-D-glucose(2-) in the intracellular. CDPglucose 4,6-hydro-lyase (EC 4.2.1.45), encoded by Mnod_3176.
- H2O + Arabinan ⇌ L-arabinopyranose + Arabinan in the intracellular. alpha-L-arabinan arabinofuranohydrolase (EC 3.2.1.55), encoded by Mnod_3179.

Genes: Mnod_7445, Mnod_1184, Mnod_2089, MetaCyc_GCZK_1195_MONOMER, MetaCyc_GCZK_2106_MONOMER, MetaCyc_GCZK_3052_MONOMER, Mnod_5260, Mnod_1176, MetaCyc_GCZK_1187_MONOMER, Mnod_0775, Mnod_1947, MetaCyc_GCZK_1962_MONOMER, MetaCyc_GCZK_6843_MONOMER, Mnod_5436, Mnod_0310, Mnod_0875, Mnod_1185, Mnod_6330, Mnod_6328, Mnod_3187, Mnod_6329, MetaCyc_GCZK_3214_MONOMER, MetaCyc_GCZK_6399_MONOMER, Mnod_5882, MetaCyc_GCZK_5942_MONOMER, Mnod_0036, Mnod_0432, Mnod_1175, Mnod_5600, MetaCyc_GCZK_1186_MONOMER, Mnod_1601, Mnod_1826, Mnod_6362, MetaCyc_GCZK_1840_MONOMER, MetaCyc_GCZK_1614_MONOMER, Mnod_3175, Mnod_4525, Mnod_1825, MetaCyc_GCZK_1839_MONOMER, Mnod_2549, Mnod_4309, Mnod_1600, MetaCyc_GCZK_1613_MONOMER, Mnod_4549, MetaCyc_GCZK_4594_MONOMER, Mnod_0984, MetaCyc_GCZK_2574_MONOMER, MetaCyc_GCZK_4354_MONOMER, Mnod_4930, MetaCyc_GCZK_4982_MONOMER, Mnod_7440, MetaCyc_GCZK_7526_MONOMER, Mnod_1602, MetaCyc_GCZK_1615_MONOMER, Mnod_6764, Mnod_0433, Mnod_2180, MetaCyc_GCZK_2204_MONOMER, Mnod_3176, Mnod_3179, MetaCyc_GCZK_884_MONOMER, MetaCyc_GCZK_1196_MONOMER, MetaCyc_GCZK_5666_MONOMER, MetaCyc_GCZK_6400_MONOMER, MetaCyc_GCZK_5421_MONOMER